# Fructose and mannose metabolism - Chlamydia trachomatis L2/434/Bu(i)
KEGG pathway ctli00051
Organism: Chlamydia trachomatis L2/434/Bu(i) (Prokaryotes > Bacteria > Chlamydiota > Chlamydia)
Genes are placed on KEGG's reference pathway by orthology. The organism may not use every step.
Only part of this genome's gene assignments is listed here.
Class: Metabolism > Carbohydrate metabolism

Reactions:
D-Mannose 6-phosphate <=> D-Mannose 1-phosphate (R01818, EC 5.4.2.8). Catalysed by phosphomannomutase: CTLINITIAL_02855.
D-Fructose 6-phosphate => D-Fructose 1,6-bisphosphate. ATP + D-Fructose 6-phosphate <=> ADP + D-Fructose 1,6-bisphosphate (R00756, EC 2.7.1.11). Catalysed by 6-phosphofructokinase 1: CTLINITIAL_02400.
D-Fructose 6-phosphate <=> D-Fructose 1,6-bisphosphate. Diphosphate + D-Fructose 6-phosphate <=> Orthophosphate + D-Fructose 1,6-bisphosphate (R00764, EC 2.7.1.90). Catalysed by diphosphate-dependent phosphofructokinase: CTLINITIAL_02410.
D-Fructose 1,6-bisphosphate <=> D-Glyceraldehyde 3-phosphate. D-Fructose 1,6-bisphosphate <=> Glycerone phosphate + D-Glyceraldehyde 3-phosphate (R01068, EC 4.1.2.13). Catalysed by fructose-bisphosphate aldolase, class I: CTLINITIAL_02450.
D-Glyceraldehyde 3-phosphate <=> Glycerone phosphate (R01015, EC 5.3.1.1). Catalysed by triosephosphate isomerase (TIM): CTLINITIAL_03030.
D-Fructose 1-phosphate <=> Glycerone phosphate + D-Glyceraldehyde (R02568, EC 4.1.2.13). Catalysed by fructose-bisphosphate aldolase, class I: CTLINITIAL_02450.
